Cardiolipin Biosynthesis CL(i-15:0/17:0/19:0/19:0) (PW323363)

Organism: Mus musculus
Category: Metabolic
Propagated by homology from PW239389

Reactions among these elements
1. Dihydroxyacetone phosphate + NADH => Glycerol 3-phosphate + NAD; catalysed by Glycerol-3-phosphate dehydrogenase [NAD(+)], cytoplasmic (Gpd1)
2. Isopentadecanoyl-CoA + Glycerol 3-phosphate => Coenzyme A + LysoPA(i-15:0/0:0); catalysed by Glycerol-3-phosphate acyltransferase

Proteins
Glycerol-3-phosphate dehydrogenase [NAD(+)], cytoplasmic (Gpd1, P13707); Glycerol-3-phosphate dehydrogenase [NAD(+)], cytoplasmic (Gpd1, Q5DTS5); 1-Acyl-sn-glycerol-3-phosphate acyltransferase epsilon (Agpat5, Q9D1E8); 1-acyl-sn-glycerol-3-phosphate acyltransferase epsilon (Agpat5, Q8CGN6); Phosphatidate cytidylyltransferase 2 (Cds2, Q99L43); Phosphatidate cytidylyltransferase 2 (Cds2, Q6NSU1); CDP-diacylglycerol--glycerol-3-phosphate 3-phosphatidyltransferase, mitochondrial (Pgs1, Q8BHF7); CDP-diacylglycerol--glycerol-3-phosphate 3-phosphatidyltransferase, mitochondrial (Pgs1, Q8R4R7); Phosphatidylglycerophosphatase and protein-tyrosine phosphatase 1 (Ptpmt1, Q66GT5); Phosphatidylglycerophosphatase and protein-tyrosine phosphatase 1 (Ptpmt1, Q9D622); Glycerol-3-phosphate acyltransferase; Cardiolipin synthase

Genes in the diagram
Gpam, Crls1

Metabolites
CDP-DG(19:0/19:0); Coenzyme A; Cytidine monophosphate; Cytidine triphosphate; Dihydroxyacetone phosphate; Glycerol 3-phosphate; Heptadecanoyl-CoA; Hydrogen Ion; Isopentadecanoyl-CoA; LysoPA(i-15:0/0:0); NAD; NADH; PG(16:0/16:0); Phosphate; Pyrophosphate; Water

Summary
Cardiolipin (CL) is an important component of the inner mitochondrial membrane where it constitutes about 20% of the total lipid composition. It is essential for the optimal function of numerous enzymes that are involved in mitochondrial energy metabolism (Wikipedia). Cardiolipin biosynthesis occurs mainly in the mitochondria, but there also exists an alternative synthesis route for CDP-diacylglycerol that takes place in the endoplasmic reticulum. This second route may supplement this pathway. All membrane-localized enzymes are coloured dark green in the image. First, dihydroxyacetone phosphate (or glycerone phosphate) from glycolysis is used by the cytosolic enzyme glycerol-3-phosphate dehydrogenase [NAD(+)] to synthesize sn-glycerol 3-phosphate. Second, the mitochondrial outer membrane enzyme glycerol-3-phosphate acyltransferase esterifies an acyl-group to the sn-1 position of sn-glycerol 3-phosphate to form 1-acyl-sn-glycerol 3-phosphate (lysophosphatidic acid or LPA). Third, the enzyme 1-acyl-sn-glycerol-3-phosphate acyltransferase converts LPA into phosphatidic acid (PA or 1,2-diacyl-sn-glycerol 3-phosphate) by esterifying an acyl-group to the sn-2 position of the glycerol backbone. PA is then transferred to the inner mitochondrial membrane to continue cardiolipin synthesis. Fourth, magnesium-dependent phosphatidate cytidylyltransferase catalyzes the conversion of PA into CDP-diacylglycerol. Fifth, CDP-diacylglycerol--glycerol-3-phosphate 3-phosphatidyltransferase synthesizes phosphatidylglycerophosphate (PGP). Sixth, phosphatidylglycerophosphatase and protein-tyrosine phosphatase dephosphorylates PGP to form phosphatidylglycerol (PG). Last, cardiolipin synthase catalyzes the synthesis of cardiolipin by transferring a phosphatidyl group from a second CDP-diacylglycerol to PG. It requires a divalent metal cation cofactor.